Bile acid metabolism in Escherichia coli KTE186
Subsystem of AGORA2 Escherichia coli KTE186, a genome-scale metabolic model of Escherichia coli KTE186, version 2.01. It holds 6 reactions and 2 genes.

1. 7-alpha-hydroxysteroid dehydrogenase (7AHSDH)
   Cholate + NAD+ ⇌ 3alpha,12alpha-Dihydroxy-7-oxo-5beta-cholanate + H+ + NADH  (cytosol)

2. 7-alpha hydroxysteroid dehydrogenase, NAD+ dependent, cholate specific, periplasmatic (7AHSDHepp)
   Cholate [periplasm] + NAD+ [cytosol] ⇌ 3alpha,12alpha-Dihydroxy-7-oxo-5beta-cholanate [periplasm] + H+ [cytosol] + NADH [cytosol]

3. 7-alpha hydroxysteroid dehydrogenase, NAD+ dependent, chenodeoxycholate specific, periplasmatic (CDCA7aHSDHepp)
   chenodeoxycholate [periplasm] + NAD+ [cytosol] ⇌ 7-Dehydrochenodeoxycholate [periplasm] + H+ [cytosol] + NADH [cytosol]

4. Glycodeoxycholate hydrolysis by bile salt hydrolase (EC 3.5.1.24), periplasmatic (GDCABSHepp)
   Glycodeoxycholic Acid + H2O → deoxycholic acid + Glycine + H+  (periplasm)

5. rxn03289 (HC01459OR)
   3alpha,7alpha,12alpha,24-Tetrahydroxy-5beta-cholestanoyl-CoA + NAD+ ⇌ 3alpha,7alpha,12alpha-trihydroxy-24-oxo-5beta-cholestan-26-oyl-CoA(4-) + H+ + NADH  (cytosol)
   Genes: A13I_RS15310 or A13I_RS23250

6. Taurodeoxycholate hydrolysis by bile salt hydrolase (EC 3.5.1.24), periplasmatic (TDCABSHepp)
   H2O + Taurodeoxycholic acid → deoxycholic acid + Taurine  (periplasm)

Genes: A13I_RS15310, A13I_RS23250